Nitrotoluene degradation - Brucella canis HSK A52141
KEGG pathway bsk00633
Organism: Brucella canis HSK A52141 (Prokaryotes > Bacteria > Alphaproteobacteria > Brucella)
Projected from a reference pathway through KEGG orthologs, so not all of it need apply to this organism.
Class: Metabolism > Xenobiotics biodegradation and metabolism

Reactions:
- Trinitrotoluene => 4-Hydroxylamino-2,6-dinitrotoluene. Trinitrotoluene + 2 NADPH + 2 H+ <=> 4-Hydroxylamino-2,6-dinitrotoluene + 2 NADP+ + H2O (R08014, EC 1.-.-.-). Catalysed by N-ethylmaleimide reductase: BCA52141_II1762.
- Trinitrotoluene => 4-Hydroxylamino-2,6-dinitrotoluene. Trinitrotoluene + 2 NADH + 2 H+ <=> 4-Hydroxylamino-2,6-dinitrotoluene + 2 NAD+ + H2O (R08017, EC 1.-.-.-). Catalysed by N-ethylmaleimide reductase: BCA52141_II1762.
- Trinitrotoluene => 2-Hydroxylamino-4,6-dinitrotoluene. Trinitrotoluene + 2 NADH + 2 H+ <=> 2-Hydroxylamino-4,6-dinitrotoluene + 2 NAD+ + H2O (R08042, EC 1.-.-.-). Catalysed by N-ethylmaleimide reductase: BCA52141_II1762.
